AGORA 1.03 Enterobacter aerogenes KCTC 2190: Fructose and mannose metabolism
Organism: Enterobacter aerogenes KCTC 2190
16 reactions and 16 genes.

- D-Fructose 1-phosphate ⇌ Dihydroxyacetone phosphate + D-Glyceraldehyde in the cytosol. D-Fructose 1-Phosphate D-Glyceraldehyde-3-Phosphate-Lyase (EC 4.1.2.13), encoded by g.55.peg.4278.
- L-Fuculose 1-phosphate ⇌ Dihydroxyacetone phosphate + (S)-lactaldehyde in the cytosol. L-fuculose 1-phosphate aldolase (EC 4.1.2.17), encoded by g.55.peg.4266.
- L-Rhamnulose 1-phosphate ⇌ Dihydroxyacetone phosphate + (S)-lactaldehyde in the cytosol. Rhamnulose-1-phosphate aldolase (EC 4.1.2.19), encoded by g.55.peg.474.
- ATP + D-Glyceraldehyde → ADP + Glyceraldehyde 3-phosphate + H+ in the cytosol. Triokinase (EC 2.7.1.28), encoded by g.55.peg.3199 or g.55.peg.4394.
- L-fucose ⇌ L-fuculose in the cytosol. L-fucose isomerase (EC 5.3.1.3), no gene assigned.
- ATP + L-fuculose → ADP + L-Fuculose 1-phosphate + H+ in the cytosol. L-fuculokinase (EC 2.7.1.51), no gene assigned.
- ATP + L-fucose → ADP + L-Fucose 1-phosphate + H+ in the cytosol. Fucokinase (EC 2.7.1.52), encoded by g.55.peg.4126.
- ATP + D-Mannose → ADP + H+ + D-Mannose 6-phosphate in the cytosol. Hexokinase (D-Mannose:ATP) (EC 2.7.1.1, 2.7.1.7), no gene assigned.
- D-Mannose 6-phosphate ⇌ D-Fructose 6-phosphate in the cytosol. Mannose-6-Phosphate Isomerase (EC 5.3.1.8), encoded by g.55.peg.1576 or g.55.peg.2389.
- D-Mannitol 1-phosphate + NAD+ ⇌ D-Fructose 6-phosphate + H+ + NADH in the cytosol. mannitol-1-phosphate 5-dehydrogenase (EC 1.1.1.17), encoded by g.55.peg.63 or g.55.peg.63.
- NAD+ + D-Sorbitol 6-phosphate ⇌ D-Fructose 6-phosphate + H+ + NADH in the cytosol. sorbitol-6-phosphate dehydrogenase (EC 1.1.1.140), encoded by g.55.peg.2332 or g.55.peg.2332.
- D-Mannitol + NAD+ ⇌ D-Fructose + H+ + NADH in the cytosol. D-mannitol dehydrogenase, encoded by g.55.peg.4245.
- ATP + D-Fructose → ADP + D-Fructose 6-phosphate + H+ in the cytosol. Hexokinase (D-Fructose:ATP) (EC 2.7.1.1, 2.7.1.4), encoded by g.55.peg.2587.
- D-glucose ⇌ D-Fructose in the cytosol. xylose isomerase (EC 5.3.1.5), encoded by g.55.peg.495 or g.55.peg.540.
- L-Rhamnose ⇌ L-Rhamnulose in the cytosol. L-rhamnose isomerase (EC 5.3.1.14), encoded by g.55.peg.187 or g.55.peg.187.
- ATP + L-Rhamnulose → ADP + H+ + L-Rhamnulose 1-phosphate in the cytosol. rhamnulokinase (EC 2.7.1.5), encoded by g.55.peg.182.

Genes: g.55.peg.4278, g.55.peg.4266, g.55.peg.4126, g.55.peg.2587, g.55.peg.63, g.55.peg.1576, g.55.peg.2389, g.55.peg.4245, g.55.peg.187, g.55.peg.182, g.55.peg.474, g.55.peg.2332, g.55.peg.3199, g.55.peg.4394, g.55.peg.495, g.55.peg.540